Lactobacillus johnsonii strain UBA1158 (Tjmoutinho/Lactobacillus): Glutathione metabolism
Organism: Lactobacillus johnsonii
3 reactions and 3 genes.
The model file names no subsystems; reactions are grouped by the subsystem or pathway that their identifiers have in BiGG, VMH, KEGG or MetaCyc, so a group may be only a fragment of its pathway.

reaction | equation | compartment | EC | gene rule | PMID
L-cysteinylglycine dipeptidase | H2O + Cys-Gly <-> Glycine + L-Cysteine | cytosol | 3.4.11.1, 3.4.11.2, 3.4.11.23 | 33959_._341_._peg_._97 or 33959_._341_._peg_._143 | -
glutathione gamma-glutamylaminopeptidase | L-Glutamate + Cys-Gly -> H2O + GSH | cytosol | 2.3.2.2, 3.4.19.13 | - | -
Thiosulfate:thiol sulfurtransferase | 2 GSH + H2S2O3 <-> H+ + Sulfite + Oxidized glutathione + H2S | cytosol | 2.8.1.3 | 33959_._341_._peg_._716 | -

Genes: 33959_._341_._peg_._97, 33959_._341_._peg_._143, 33959_._341_._peg_._716